Drug metabolism in Shigella dysenteriae CDC 74 1112
Subsystem of AGORA2 Shigella dysenteriae CDC 74 1112, a genome-scale metabolic model of Shigella dysenteriae CDC 74 1112, version 2.01. It holds 181 reactions and 2 genes.

reaction | equation | compartment | EC | gene rule | PMID
1-hydroxy S-ibuprofen beta-glucuronidase | 1-hydroxy S-ibuprofen-glucuronide + H2O -> 1-hydroxy S-ibuprofen + D-glucuronate + H+ | cytosol | - | 941429.3.3372_56.peg | -
1-OH-midazolam-glucuronide beta-glucuronidase | 1-OH-midazolam-glucuronide + H2O -> 1-OH-midazolam + D-glucuronate | cytosol | - | 941429.3.3372_56.peg | -
2-hydroxy-atorvastatin-acyl-glucuronide beta-glucuronidase | 2-hydroxy-atorvastatin-acyl-glucuronide + H2O -> 2-hydroxy-atorvastatin-acid / ortho-hydroxy-atorvastatin acid + D-glucuronate + H+ | cytosol | - | 941429.3.3372_56.peg | -
2-hydroxy-atorvastatin-lactone-glucuronide beta-glucuronidase | 2-hydroxy-atorvastatin-lactone-glucuronide + H2O -> 2-hydroxy-atorvastatin-lactone / ortho-hydroxy-atorvastatin lactone + D-glucuronate | cytosol | - | 941429.3.3372_56.peg | -
2-hydroxy-S-ibuprofen beta-glucuronidase | 2-hydroxy S-ibuprofen-glucuronide + H2O -> 2-hydroxy-S-ibuprofen + D-glucuronate + H+ | cytosol | - | 941429.3.3372_56.peg | -
2-Hydroxy Carbamazepine Glucuronide beta-glucuronidase | 2-Hydroxy Carbamazepine Glucuronide + H2O -> 2-Hydroxycarbamazepine + D-glucuronate | cytosol | - | 941429.3.3372_56.peg | -
2-Hydroxymetronidazole Glucuronide beta-glucuronidase | 2-Hydroxymetronidazole Glucuronide + H2O -> 2-Hydroxymetronidazole + D-glucuronate | cytosol | - | 941429.3.3372_56.peg | -
3-hydroxy S-ibuprofen beta-glucuronidase | 3-hydroxy S-ibuprofen-glucuronide + H2O -> 3-hydroxy S-ibuprofen + D-glucuronate + H+ | cytosol | - | 941429.3.3372_56.peg | -
3-Hydroxy Carbamazepine Glucuronide beta-glucuronidase | 3-Hydroxy Carbamazepine Glucuronide + H2O -> 3-Hydroxycarbamazepine + D-glucuronate | cytosol | - | 941429.3.3372_56.peg | -
3-Hydroxydesloratadine Glucuronide beta-glucuronidase | 3-Hydroxydesloratadine Glucuronide + H2O -> 3-Hydroxydesloratadine + D-glucuronate | cytosol | - | 941429.3.3372_56.peg | -
3-Hydroxy N-Desethylamiodarone Glucuronide (3-Hydroxy_MDEA_Glc) (M15) beta-glucuronidase | 3-Hydroxy N-Desethylamiodarone Glucuronide (3-Hydroxy_MDEA_Glc) (M15) + H2O -> 3-Hydroxy N-Desethylamiodarone (3-Hydroxy_MDEA) (M8) + D-glucuronate | cytosol | - | 941429.3.3372_56.peg | -
3-Hydroxymorphinan O-Glucuronide beta-glucuronidase | 3-Hydroxymorphinan O-Glucuronide + H2O -> 3-Hydroxymorphinan + D-glucuronate | cytosol | - | 941429.3.3372_56.peg | -
4-Dehydroxytempol 1-O-Glucuronide beta-glucuronidase | 4-Dehydroxytempol 1-O-Glucuronide + H2O -> 4-Dehydroxytempol + D-glucuronate + H+ | cytosol | - | 941429.3.3372_56.peg | -
4-OH-midazolam-glucuronide beta-glucuronidase | 4-OH-midazolam-glucuronide + H2O -> 4-OH-midazolam + D-glucuronate | cytosol | - | 941429.3.3372_56.peg | -
4-Hydroxydiclofenac Glucuronide beta-glucuronidase | 4-Hydroxydiclofenac Glucuronide + H2O -> 4-Hydroxydiclofenac + D-glucuronate + H+ | cytosol | - | 941429.3.3372_56.peg | -
4-Hydroxybenzyl Ketoprofen Glucuronide beta-glucuronidase | 4-Hydroxybenzyl Ketoprofen Glucuronide + H2O -> 4-Hydroxybenzyl Ketoprofen + D-glucuronate + H+ | cytosol | - | 941429.3.3372_56.peg | -
4-Hydroxy Levamisole Glucuronide beta-glucuronidase | 4-Hydroxy Levamisole Glucuronide + H2O -> 4-Hydroxy Levamisole (M1) + D-glucuronate | cytosol | - | 941429.3.3372_56.peg | -
4-Hydroxymethamphetamine Glucuronide beta-glucuronidase | 4-Hydroxymethamphetamine Glucuronide + H2O -> 4-Hydroxymethamphetamine + D-glucuronate + H+ | cytosol | - | 941429.3.3372_56.peg | -
4-Hydroxypropranolol Glucuronide beta-glucuronidase | 4-Hydroxypropranolol Glucuronide + H2O -> 4-Hydroxypropanolol + D-glucuronate | cytosol | - | 941429.3.3372_56.peg | -
4-Hydroxy Triazolam Glucuronide beta-glucuronidase | 4-Hydroxy Triazolam Glucuronide + H2O -> 4-Hydroxytriazolam + D-glucuronate | cytosol | - | 941429.3.3372_56.peg | -
4-Hydroxyvoriconazole Glucuronide beta-glucuronidase | 4-Hydroxyvoriconazole Glucuronide + H2O -> 4-Hydroxyvoriconazole + D-glucuronate + H+ | cytosol | - | 941429.3.3372_56.peg | -
Dihydrouracil Dehydrogenase (NADP) (5,6-dihydro-fluorouracil) | 5,6-Dihydro-5-fluorouracil + NADP+ <-> 5-Fluorouracil + H+ + NADPH | cytosol | - | 941429.3.4158_36.peg | -
5-hydroxy-fluvastatin-glucuronide beta-glucuronidase | 5-hydroxy-fluvastatin-glucuronide + H2O -> 5-hydroxy-fluvastatin + D-glucuronate | cytosol | - | 941429.3.3372_56.peg | -
5-Hydroxy-Sulfapyridine-O-Glucuronide beta-glucuronidase | 5-Hydroxy-Sulfapyridine-O-Glucuronide + H2O -> 5-Hydroxy-Sulfapyridine + D-glucuronate + H+ | cytosol | - | 941429.3.3372_56.peg | -
6-beta-OH-gliclazide-glucuronide beta-glucuronidase | 6-beta-OH-gliclazide-glucuronide + H2O -> 6-beta-OH-gliclazide + D-glucuronate | cytosol | - | 941429.3.3372_56.peg | -
6-hydroxy-fluvastatin-glucuronide beta-glucuronidase | 6-hydroxy-fluvastatin-glucuronide + H2O -> 6-hydroxy-fluvastatin + D-glucuronate | cytosol | - | 941429.3.3372_56.peg | -
7-beta-OH-gliclazide beta-glucuronidase | 7-beta-OH-gliclazide-glucuronide + H2O -> 7-beta-OH-gliclazide + D-glucuronate | cytosol | - | 941429.3.3372_56.peg | -
7-hydroxy-Efavirenz Glucuronide beta-glucuronidase | 7-hydroxy-Efavirenz Glucuronide + H2O -> 7-hydroxy-Efavirenz + D-glucuronate + H+ | cytosol | - | 941429.3.3372_56.peg | -
8 14-Dihydroxyefavirenz Glucuronide beta-glucuronidase | 8,14-Dihydroxyefavirenz Glucuronide + H2O -> 8,14-Dihydroxyefavirenz + D-glucuronate + H+ | cytosol | - | 941429.3.3372_56.peg | -
8-hydroxy-Efavirenz Glucuronide beta-glucuronidase | 8-hydroxy-Efavirenz Glucuronide + H2O -> 8-hydroxy-Efavirenz + D-glucuronate + H+ | cytosol | - | 941429.3.3372_56.peg | -
Acetaminophen glucuronide beta-glucuronidase | Acetaminophen glucuronide + H2O -> acetaminophen/ paracetamol + D-glucuronate | cytosol | - | 941429.3.3372_56.peg | -
Acetaminophen Glucuronide beta-glucuronidase | Acetaminophen Glucuronide + H2O -> acetaminophen/ paracetamol + D-glucuronate | cytosol | - | 941429.3.3372_56.peg | -
Acetyl 4-Aminobenzoylglycine Glucuronide beta-glucuronidase | Acetyl 4-Aminobenzoylglycine Glucuronide + H2O -> Acetyl 4-Aminobenzoylglycine + D-glucuronate | cytosol | - | 941429.3.3372_56.peg | -
Glycerone Phosphate Phosphohydrolase (Fostamatinib), periplasmatic | O2 [periplasm] + R788 (Fostamatinib) [periplasm] -> CO2 [periplasm] + H+ [cytosol] + phosphate [cytosol] + R406 [periplasm] | several | - | - | -
4-Hydroxyalprazolam Glucuronide beta-glucuronidase | 4-Hydroxyalprazolam Glucuronide + H2O -> 4-Hydroxyalprazolam + D-glucuronate | cytosol | - | 941429.3.3372_56.peg | -
Alpha-Hydroxyalprazolam Glucuronide beta-glucuronidase | Alpha-Hydroxyalprazolam Glucuronide + H2O -> Alpha-Hydroxyalprazolam + D-glucuronate | cytosol | - | 941429.3.3372_56.peg | -
Desmethylalfentanil Glucuronide (AM14 Glucuronide) beta-glucuronidase | Desmethylalfentanil Glucuronide (AM14 Glucuronide) + H2O -> Desmethylalfentanil (AM14) + D-glucuronate + H+ | cytosol | - | 941429.3.3372_56.peg | -
AM1c-glucuronide (cyclosporine) beta-glucuronidase | AM1c-glucuronide (cyclosporine) + H2O -> AM1c (cyclosporine) + D-glucuronate | cytosol | - | 941429.3.3372_56.peg | -
N-(4-Hydroxyphenyl)Propanamide Glucuronide (AM5 Glucuronide) beta-glucuronidase | N-(4-Hydroxyphenyl)Propanamide Glucuronide (AM5 Glucuronide) + H2O -> N-(4-Hydroxyphenyl)Propanamide (AM5) + D-glucuronate + H+ | cytosol | - | 941429.3.3372_56.peg | -
Desmethylnoralfentanil Glucuronide (AM6 Glucuronide) beta-glucuronidase | Desmethylnoralfentanil Glucuronide (AM6 Glucuronide) + H2O -> Desmethylnoralfentanil (AM6) + D-glucuronate + H+ | cytosol | - | 941429.3.3372_56.peg | -
Carboxylamiodarone Glucuronide (M19) beta-glucuronidase | Carboxylamiodarone Glucuronide (M19) + H2O -> Carboxylamiodarone (M12) + D-glucuronate + H+ | cytosol | - | 941429.3.3372_56.peg | -
Amiodarone Glucuronide (M16) beta-glucuronidase | Amiodarone Glucuronide (M16) + H2O -> Amiodarone + D-glucuronate + H+ | cytosol | - | 941429.3.3372_56.peg | -
Amantadine M6 Glucuronide beta-glucuronidase | Amantadine M6 Glucuronide + H2O -> Oxidation Product Of M3 M6 + D-glucuronate | cytosol | - | 941429.3.3372_56.peg | -
4-Aminobenzoylglycine Glucuronide beta-glucuronidase | 4-Aminobenzoylglycine Glucuronide + H2O -> 4-Aminobenzoylglycine + D-glucuronate | cytosol | - | 941429.3.3372_56.peg | -
atorvastatin-acyl-glucuronide / G2 beta-glucuronidase | atorvastatin-acyl-glucuronide / G2 -> atorvastatin-lactone + D-glucuronate | cytosol | - | 941429.3.3372_56.peg | -
atorvastatin-ether-glucuronide -G1 beta-glucuronidase | atorvastatin-ether-glucuronide -G1 + 2 H2O -> atorvastatin-acid + 2 D-glucuronate | cytosol | - | 941429.3.3372_56.peg | -
atorvastatin-lactone-ether-glucuronide / G3 beta-glucuronidase | atorvastatin-lactone-ether-glucuronide / G3 + H2O -> atorvastatin-lactone + D-glucuronate | cytosol | - | 941429.3.3372_56.peg | -
Bis-(P-Hydroxy-Phenyl)-Pyridyl-2-Methane Glucuronide beta-glucuronidase | Bis-(P-Hydroxy-Phenyl)-Pyridyl-2-Methane Glucuronide + H2O -> (Bis-(P-Hydroxyphenyl)-Pyridyl-2-Methane + D-glucuronate + H+ | cytosol | - | 941429.3.3372_56.peg | -
BILR M10 beta-glucuronidase | BILR M10 + H2O -> BILR 355 + D-glucuronate + H+ | cytosol | - | 941429.3.3372_56.peg | -
BILR M12 beta-glucuronidase | BILR M12 + H2O -> BILR M7 + D-glucuronate + H+ | cytosol | - | 941429.3.3372_56.peg | -
BILR M15 beta-glucuronidase | BILR M15 + H2O -> BILR M14 + D-glucuronate + H+ | cytosol | - | 941429.3.3372_56.peg | -
BILR M16 beta-glucuronidase | BILR M16 + H2O -> BILR 355 + D-glucuronate + H+ | cytosol | - | 941429.3.3372_56.peg | -
Bosentan Glucuronide beta-glucuronidase | Bosentan Glucuronide + H2O -> Bosentan + D-glucuronate + H+ | cytosol | - | 941429.3.3372_56.peg | -
Benzoic Acid Glucuronide beta-glucuronidase | Benzoic Acid Glucuronide + H2O -> benzoate + D-glucuronate + H+ | cytosol | - | 941429.3.3372_56.peg | -
Chloramphenicol Microbiota nitroreduction, periplasmatic | Chloramphenicol [periplasm] + H+ [cytosol] + NADPH [cytosol] <-> H2O [cytosol] + NADP+ [cytosol] + Nitrosochloramphenicol [periplasm] | several | - | - | -
S-carboxy ibuprofen beta-glucuronidase | S-carboxy ibuprofen glucuronide + H2O -> S-carboxy ibuprofen + D-glucuronate + H+ | cytosol | - | 941429.3.3372_56.peg | -
Carbamazepine Glucuronide beta-glucuronidase | Carbamazepine Glucuronide + H2O -> Carbamazepine + D-glucuronate | cytosol | - | 941429.3.3372_56.peg | -
Cytochrome Cbb3 oxidase (Ubiquinol), periplasmatic | 4 H+ [cytosol] + 0.5 O2 [cytosol] + Ubiquinol-8 [cytosol] -> H2O [cytosol] + 4 H+ [periplasm] + Ubiquinone-8 [cytosol] | several | - | - | -
CD6168 Glucuronide beta-glucuronidase | CD6168 Glucuronide + H2O -> CD6168 + D-glucuronate + 2 H+ | cytosol | - | 941429.3.3372_56.peg | -
Chloramphenicol 3-Glucuronide beta-glucuronidase | Chloramphenicol 3-Glucuronide + H2O -> Chloramphenicol + D-glucuronate | cytosol | - | 941429.3.3372_56.peg | -
Carboxycelecoxib Glucuronide beta-glucuronidase | Carboxycelecoxib Glucuronide + H2O -> Carboxycelecoxib + D-glucuronate + H+ | cytosol | - | 941429.3.3372_56.peg | -
Celecoxib Glucuronide beta-glucuronidase | Celecoxib Glucuronide + H2O -> Celecoxib + D-glucuronate | cytosol | - | 941429.3.3372_56.peg | -
Clopidogrel Acyl-Beta-D-Glucuronide beta-glucuronidase | Clopidogrel Acyl-Beta-D-Glucuronide + H2O -> Clopidogrel Carboxylic Acid + D-glucuronate | cytosol | - | 941429.3.3372_56.peg | -
cerivastatin-M1-glucuronide beta-glucuronidase | cerivastatin-M1-glucuronide + H2O -> cerivastatin-M1 + D-glucuronate | cytosol | - | 941429.3.3372_56.peg | -
cerivastatin-M23-glucuronide beta-glucuronidase | cerivastatin-M23-glucuronide + H2O -> cerivastatin-M23 + D-glucuronate | cytosol | - | 941429.3.3372_56.peg | -
Clonazepam Microbiota nitroreduction, periplasmatic | Clonazepam [periplasm] + 3 H+ [cytosol] + 3 NADPH [cytosol] <-> 7-Aminoclonazepam [periplasm] + 2 H2O [cytosol] + 3 NADP+ [cytosol] | several | - | - | -
Deaminated Amiodarone Glucuronide (M14) beta-glucuronidase | Deaminated Amiodarone Glucuronide (M14) + H2O -> Deaminated Amiodarone (M5) + D-glucuronate | cytosol | - | 941429.3.3372_56.peg | -
Diclofenac Acyl Glucuronide beta-glucuronidase | Diclofenac Acyl Glucuronide + H2O -> Diclofenac + D-glucuronate + H+ | cytosol | - | 941429.3.3372_56.peg | -
Di-N-Desethylamiodarone Glucuronide Conjugate (DDEA_Glc) beta-glucuronidase | Di-N-Desethylamiodarone Glucuronide Conjugate (DDEA_Glc) + H2O -> Di-N-Desethylamiodarone (DDEA) + D-glucuronate | cytosol | - | 941429.3.3372_56.peg | -
Desmethylastemozole Glucuronide beta-glucuronidase | Desmethylastemozole Glucuronide + H2O -> Desmethylastemizole + D-glucuronate | cytosol | - | 941429.3.3372_56.peg | -
Digoxin 16-Glucuronide beta-glucuronidase | Digoxin 16-Glucuronide + H2O -> Digoxin + D-glucuronate + H+ | cytosol | - | 941429.3.3372_56.peg | -
Deleobuvir Glucuronide beta-glucuronidase | Deleobuvir Glucuronide + H2O -> Deleobuvir + D-glucuronate + 2 H+ | cytosol | - | 941429.3.3372_56.peg | -
Donepezil Metabolite M11 beta-glucuronidase | Donepezil Metabolite M11 + H2O -> 6-O-Desmethyldonepezil + D-glucuronate | cytosol | - | 941429.3.3372_56.peg | -
Donepezil Metabolite M12 beta-glucuronidase | Donepezil Metabolite M12 + H2O -> 5-O-Desmethyl Donepezil + D-glucuronate | cytosol | - | 941429.3.3372_56.peg | -
Donepezil Metabolite M13 beta-glucuronidase | Donepezil Metabolite M13 + H2O -> Donepezil Metabolite M9 + D-glucuronate | cytosol | - | 941429.3.3372_56.peg | -
Donepezil Metabolite M14 beta-glucuronidase | Donepezil Metabolite M14 + H2O -> Donepezil Metabolite M9 + D-glucuronate | cytosol | - | 941429.3.3372_56.peg | -
Etravarine Dihydroxylated Glucuronide beta-glucuronidase | Etravarine Dihydroxylated Glucuronide + H2O -> Etravarine Dihydroxylated (M4, M5, M6) + D-glucuronate + H+ | cytosol | - | 941429.3.3372_56.peg | -
Dihydroxyvoriconazole Glucuronide beta-glucuronidase | Dihydroxyvoriconazole Glucuronide + H2O -> Dihydroxyvoriconazole + D-glucuronate + H+ | cytosol | - | 941429.3.3372_56.peg | -
Dextrorphan O-Glucuronide beta-glucuronidase | Dextrorphan O-Glucuronide + H2O -> Dextrorphan + D-glucuronate + H+ | cytosol | - | 941429.3.3372_56.peg | -
Efavirenz Glucuronide beta-glucuronidase | Efavirenz Glucuronide + H2O -> Efavirenz + D-glucuronate + H+ | cytosol | - | 941429.3.3372_56.peg | -
Eltrombopag Glucuronide (M2) beta-glucuronidase | Eltrombopag Glucuronide (M2) + H2O -> Eltrombopag + D-glucuronate + H+ | cytosol | - | 941429.3.3372_56.peg | -
Eltrombopag M4 (Glucuronide Conjugate) beta-glucuronidase | Eltrombopag M4 (Glucuronide Conjugate) + H2O -> D-glucuronate + H+ + Sb_Y (Intermediate Of M4) | cytosol | - | 941429.3.3372_56.peg | -
Estradiol-17-glucuronide beta-glucuronidase | 17beta-estradiol 3-glucosiduronic acid + H2O -> Estradiol c + D-glucuronate + H+ | cytosol | - | 941429.3.3372_56.peg | -
Estriol-16-glucuronide beta-glucuronidase | 16-Glucuronide-estriol + H2O -> Estriol c + D-glucuronate + H+ | cytosol | - | 941429.3.3372_56.peg | -
Estrone-3-glucuronide beta-glucuronidase | estrone 3-glucosiduronic acid + H2O -> Estrone cytosol + D-glucuronate + H+ | cytosol | - | 941429.3.3372_56.peg | -
Ezetimibe Glucuronide beta-glucuronidase | Ezetimibe Glucuronide + H2O -> Ezetimibe + D-glucuronate | cytosol | - | 941429.3.3372_56.peg | -
fluvstatin-glucuronide beta-glucuronidase | fluvstatin-glucuronide + H2O -> fluvastatin + D-glucuronate | cytosol | - | 941429.3.3372_56.peg | -
des-isopropyl-dihydro-fluvastatin-tetranor-glucuronide beta-glucuronidase | des-isopropyl-dihydro-fluvastatin-tetranor-glucuronide + H2O -> des-isopropyl-dihydro-fluvastatin-tetranor + D-glucuronate | cytosol | - | 941429.3.3372_56.peg | -
Galantamine Glucuronide beta-glucuronidase | Galantamine Glucuronide + H2O -> D-glucuronate + Galantamine | cytosol | - | 941429.3.3372_56.peg | -
Gemfibrozil 1-O-Beta-Glucuronide beta-glucuronidase | Gemfibrozil 1-O-Beta-Glucuronide + H2O -> D-glucuronate + Gemfibrozil + H+ | cytosol | - | 941429.3.3372_56.peg | -
M3 Glucuronide beta-glucuronidase | M3 Glucuronide + H2O -> D-glucuronate + Gemfibrozil M3 (Benzoic Acid Metabolite) + H+ | cytosol | - | 941429.3.3372_56.peg | -
M2 Glucuronide beta-glucuronidase | M2 Glucuronide + H2O -> D-glucuronate + Gemfibrozil M2 (Benzyl Alcohol Metabolite) + H+ | cytosol | - | 941429.3.3372_56.peg | -
M1 Glucuronide beta-glucuronidase | M1 Glucuronide + H2O -> D-glucuronate + Gemfibrozil M1 (4-Ring Hydroxylated Metabolite) + H+ | cytosol | - | 941429.3.3372_56.peg | -
glucuronide-thiomethyl-acetaminophen conjugate beta-glucuronidase | glucuronide-thiomethyl-acetaminophen conjugate + H2O -> D-glucuronate + thiomethyl-conjugate-acetaminophen | cytosol | - | 941429.3.3372_56.peg | -
H+/K+ Gastric/Non-Gastric P-ATPase And ABC ATPase, periplasmatic | ATP [cytosol] + H2O [cytosol] + potassium [periplasm] -> ADP [cytosol] + H+ [periplasm] + potassium [cytosol] + phosphate [cytosol] | several | 3.6.3.10, 3.6.3.12 | - | -
Hesperetin 3 7-Diglucuronide beta-glucuronidase | H2O + Hesperetin 3,7-Diglucuronide -> D-glucuronate + Hesperetin 7-O-Glucuronide (Aglycone Of Hesperidin) | cytosol | - | 941429.3.3372_56.peg | -
Hesperetin 7-O-Glucuronide (Aglycone Of Hesperidin) beta-glucuronidase | H2O + Hesperetin 7-O-Glucuronide (Aglycone Of Hesperidin) -> D-glucuronate + Hesperetin | cytosol | - | 941429.3.3372_56.peg | -
Hesperetin 3 7-Diglucuronide beta-glucuronidase | H2O + Hesperetin 3,7-Diglucuronide -> D-glucuronate + Hesperetin 3-O-Glucuronide (Aglycone Of Hesperidin) | cytosol | - | 941429.3.3372_56.peg | -
Hesperetin 3-O-Glucuronide (Aglycone Of Hesperidin) beta-glucuronidase | H2O + Hesperetin 3-O-Glucuronide (Aglycone Of Hesperidin) -> D-glucuronate + Hesperetin | cytosol | - | 941429.3.3372_56.peg | -
Hesperetin 3-O-Glucuronide 7-Sulfate beta-glucuronidase | H2O + Hesperetin 3-O-Glucuronide 7-Sulfate -> D-glucuronate + H+ + Hesperetin 7-O-Sulfate | cytosol | - | 941429.3.3372_56.peg | -
Hesperetin 7-O-Glucuronide 3-Sulfate beta-glucuronidase | H2O + Hesperetin 7-O-Glucuronide 3-Sulfate -> D-glucuronate + H+ + Hesperetin 3-O-Sulfate | cytosol | - | 941429.3.3372_56.peg | -
ibuprofen acyl glucuronide beta-glucuronidase | H2O + ibuprofen acyl glucuronide -> D-glucuronate + H+ + ibuprofen-S | cytosol | - | 941429.3.3372_56.peg | -
Indomethacin Glucuronide beta-glucuronidase | H2O + Indomethacin Glucuronide -> D-glucuronate + H+ + Indomethacin | cytosol | - | 941429.3.3372_56.peg | -
Indanyl Glucuronide M1 beta-glucuronidase | H2O + Indanyl Glucuronide M1 -> D-glucuronate + H+ + Indinavir | cytosol | - | 941429.3.3372_56.peg | -
Isosorbide 5-Mononitrate 2-Beta-D-Glucuronide beta-glucuronidase | H2O + Isosorbide 5-Mononitrate 2-Beta-D-Glucuronide -> D-glucuronate + Isosorbide 5-Mononitrate | cytosol | - | 941429.3.3372_56.peg | -
Ketoprofen Glucuronide beta-glucuronidase | H2O + Ketoprofen Glucuronide -> D-glucuronate + H+ + Ketoprofen (2-(3-Benzoylphenyl)Propionic Acid) | cytosol | - | 941429.3.3372_56.peg | -
Losartan-N1-glucuronide beta-glucuronidase | H2O + Losartan-N1-glucuronide -> D-glucuronate + H+ + Losartan | cytosol | - | 941429.3.3372_56.peg | -
Losartan-M4 (glucuronide derivative) beta-glucuronidase | H2O + Losartan-M4 (glucuronide derivative) -> D-glucuronate + H+ + Losartan-E3174/ losartan-M6 | cytosol | - | 941429.3.3372_56.peg | -
Losartan-N2-glucuronide / Losartan-M7 beta-glucuronidase | H2O + Losartan-N2-glucuronide / Losartan-M7 -> D-glucuronate + H+ + Losartan | cytosol | - | 941429.3.3372_56.peg | -
Midazolam-glucuronide beta-glucuronidase | H2O + Midazolam-Glucuronide -> D-glucuronate + H+ + Midazolam | cytosol | - | 941429.3.3372_56.peg | -
Midazolam Glucuronide beta-glucuronidase | H2O + Midazolam Glucuronide -> D-glucuronate + Midazolam | cytosol | - | 941429.3.3372_56.peg | -
Misonidazole Glucuronide beta-glucuronidase | H2O + Misonidazole Glucuronide -> D-glucuronate + Misonidazole | cytosol | - | 941429.3.3372_56.peg | -
Morphine 3-Glucuronide beta-glucuronidase | H2O + Morphine 3-Glucuronide -> D-glucuronate + H+ + Morphine | cytosol | - | 941429.3.3372_56.peg | -
Morphine 6-Glucuronide beta-glucuronidase | H2O + Morphine 6-Glucuronide -> D-glucuronate + H+ + Morphine | cytosol | - | 941429.3.3372_56.peg | -
Metronidazole Beta-D-Glucuronide beta-glucuronidase | H2O + Metronidazole Beta-D-Glucuronide -> D-glucuronate + Metronidazole | cytosol | - | 941429.3.3372_56.peg | -
Nisoldipine (M5) Glucuronide beta-glucuronidase | H2O + Nisoldipine (M5) Glucuronide -> D-glucuronate + H+ + Nisoldipine (M5) | cytosol | - | 941429.3.3372_56.peg | -
Norverapamil Glucuronide beta-glucuronidase | H2O + H+ + Norverapamil Glucuronide -> D-glucuronate + Norverapamil | cytosol | - | 941429.3.3372_56.peg | -
beta-glucuronidase reaction product export Norverapamil, periplasmatic | Norverapamil [cytosol] -> Norverapamil [periplasm] | several | - | - | -
Nitrazepam Microbiota nitroreduction, periplasmatic | 3 H+ [periplasm] + 3 NADPH [cytosol] + Nitrazepam, Benzalin, Neozepam [periplasm] <-> 7-Amino Nitrozepam [periplasm] + 2 H2O [periplasm] + 3 NADP+ [cytosol] | several | - | - | -
N-Hydroxylated Phenacetin Glucuronide beta-glucuronidase | N-Hydroxylated Phenacetin Glucuronide + H2O -> N-Hydroxylated Phenacetin + D-glucuronate | cytosol | - | 941429.3.3372_56.peg | -
O-Desmethylepigalantamine Glucuronide beta-glucuronidase | H2O + O-Desmethylepigalantamine Glucuronide -> D-glucuronate + O-Desmethylepigalantamine | cytosol | - | 941429.3.3372_56.peg | -
O-Desmethylgalantamine Glucuronide beta-glucuronidase | H2O + O-Desmethylgalantamine Glucuronide -> D-glucuronate + O-Desmethylgalantamine | cytosol | - | 941429.3.3372_56.peg | -
Etravarine Monohydroxylated Glucuronide (M7) beta-glucuronidase | H2O + Etravarine Monohydroxylated Glucuronide (M7) -> D-glucuronate + H+ + Etravarine Monohydroxylated (M1, M2, M3) | cytosol | - | 941429.3.3372_56.peg | -
Phenobarbital O-Glucuronide beta-glucuronidase | H2O + Phenobarbital O-Glucuronide -> D-glucuronate + P-Hydroxyphenobarbital | cytosol | - | 941429.3.3372_56.peg | -
3-(3-Hydroxyphenyl)Propionate Glucuronide beta-glucuronidase | H2O + 3-(3-Hydroxyphenyl)Propionate Glucuronide -> D-glucuronate + p-hydroxyphenylpropionic acid | cytosol | - | 941429.3.3372_56.peg | -
Phenacetin Glucuronide beta-glucuronidase | H2O + Phenacetin Glucuronide -> N-Hydroxylated Phenacetin + D-glucuronate | cytosol | - | 941429.3.3372_56.peg | -
Probenecid Acyl Beta-D-Glucuronide beta-glucuronidase | H2O + Probenecid Acyl Beta-D-Glucuronide -> D-glucuronate + H+ + Probenecid | cytosol | - | 941429.3.3372_56.peg | -
Prontosil Glucuronide beta-glucuronidase | H2O + Prontosil Glucuronide -> D-glucuronate + Prontosil | cytosol | - | 941429.3.3372_56.peg | -
Propranolol Glucuronide beta-glucuronidase | H2O + Propranolol Glucuronide -> D-glucuronate + Propranolol | cytosol | - | 941429.3.3372_56.peg | -
Paroxetine Mii Glucuronide beta-glucuronidase | H2O + Paroxetine Mii Glucuronide -> D-glucuronate + H+ + Paroxetine Mii | cytosol | - | 941429.3.3372_56.peg | -
Paroxetine Mi Glucuronide beta-glucuronidase | H2O + Paroxetine Mi Glucuronide -> D-glucuronate + H+ + Paroxetine Mi | cytosol | - | 941429.3.3372_56.peg | -
pitavastatin-glucuronide beta-glucuronidase | 2 H2O + pitavastatin-glucuronide -> 2 D-glucuronate + 2 H+ + pitavastatin | cytosol | - | 941429.3.3372_56.peg | -
pravastatin glucuronide beta-glucuronidase | H2O + pravastatin glucuronide -> D-glucuronate + pravastatin | cytosol | - | 941429.3.3372_56.peg | -
Lactam N-Glucuronide Of R406 beta-glucuronidase | H2O + Lactam N-Glucuronide Of R406 -> D-glucuronate + H+ + R406 | cytosol | - | 941429.3.3372_56.peg | -
Glucuronide R529 beta-glucuronidase | H2O + Glucuronide R529 -> D-glucuronate + H+ + R529 | cytosol | - | 941429.3.3372_56.peg | -
Regorafenib-glucuronide beta-glucuronidase | H2O + regorafenib-N-ß-glucuronide -> D-glucuronate + H+ + Regorafenib | cytosol | - | 941429.3.3372_56.peg | -
Repaglinide Acyl-Beta-D-Glucuronide beta-glucuronidase | H2O + Repaglinide Acyl-Beta-D-Glucuronide -> D-glucuronate + H+ + Repaglinide | cytosol | - | 941429.3.3372_56.peg | -
SKF 104557 Carbamyl Glucuronide beta-glucuronidase | H2O + SKF 104557 Carbamyl Glucuronide -> CO2 + D-glucuronate + H+ + SKF 104557 (N-Despropyl Ropinirole) | cytosol | - | 941429.3.3372_56.peg | -
SKF 96990 Glucuronide beta-glucuronidase | H2O + SKF 96990 Glucuronide -> D-glucuronate + SKF 96990 | cytosol | - | 941429.3.3372_56.peg | -
SKF 89124 Glucuronide beta-glucuronidase | H2O + SKF 89124 Glucuronide -> D-glucuronate + Hydroxy Ropinirole | cytosol | - | 941429.3.3372_56.peg | -
rosuvastatin-glucuronide beta-glucuronidase | 2 H2O + rosuvastatin-glucuronide -> 2 D-glucuronate + 2 H+ + rosuvastatin | cytosol | - | 941429.3.3372_56.peg | -
R-6-Hydroxywarfarin Glucuronate beta-glucuronidase | R-6-Hydroxywarfarin Glucuronate + H2O -> R-6-Hydroxywarfarin + D-glucuronate + 2 H+ | cytosol | - | 941429.3.3372_56.peg | -
R-7-Hydroxy Warfarin Glucuronate beta-glucuronidase | R-7-Hydroxy Warfarin Glucuronate + H2O -> R-7-Hydroxywarfarin + D-glucuronate + 2 H+ | cytosol | - | 941429.3.3372_56.peg | -
R-8-Hydroxywarfarin Glucuronate beta-glucuronidase | R-8-Hydroxywarfarin Glucuronate + H2O -> R-8-Hydroxywarfarin + D-glucuronate + 2 H+ | cytosol | - | 941429.3.3372_56.peg | -
SCH 488128 beta-glucuronidase | H2O + SCH 488128 -> Ezetimibe + D-glucuronate | cytosol | - | 941429.3.3372_56.peg | -
SCH 57871 Glucuronide beta-glucuronidase | H2O + SCH 57871 Glucuronide -> D-glucuronate + SCH 57871 | cytosol | - | 941429.3.3372_56.peg | -
Selenate reductase (2-demethylmenaquinone), periplasmatic | 2-Demethylmenaquinol 8 [cytosol] + selenate [periplasm] -> 2-Demethylmenaquinone 8 [cytosol] + H2O [periplasm] + selenite [periplasm] | several | - | - | -
Selenate reductase (Menaquinol), periplasmatic | Menaquinol 8 [cytosol] + selenate [periplasm] -> H2O [periplasm] + Menaquinone 8 [cytosol] + selenite [periplasm] | several | - | - | -
Nw 1689 Acyl Glucuronide beta-glucuronidase | H2O + Nw 1689 Acyl Glucuronide -> D-glucuronate + H+ + Nw 1689 (N-Dealkylated Safinamide) | cytosol | - | 941429.3.3372_56.peg | -
Sulfathiazole Glucuronide beta-glucuronidase | H2O + Sulfathiazole Glucuronide -> D-glucuronate + Sulfathiazole | cytosol | - | 941429.3.3372_56.peg | -
simvastatin-acyl-glucuronide beta-glucuronidase | H2O + simvastatin-acyl-glucuronide -> D-glucuronate + H+ + simvastatin dihydroxy acid form | cytosol | - | 941429.3.3372_56.peg | -
2-Sulfamoylacetylphenol Glucuronide beta-glucuronidase | H2O + 2-Sulfamoylacetylphenol Glucuronide -> D-glucuronate + H+ + 2-Sulfamoylacetylphenol | cytosol | - | 941429.3.3372_56.peg | -
SN38 glucuronide beta-glucuronidase | H2O + SN38 glucuronide -> D-glucuronate + H+ + SN-38 | cytosol | - | 941429.3.3372_56.peg | -
Sulfinpyrazone Glucuronide beta-glucuronidase | H2O + Sulfinpyrazone Glucuronide -> D-glucuronate + Sulfinpyrazone | cytosol | - | 941429.3.3372_56.peg | -
Sulfinpyrazone Sulfone Glucuronide beta-glucuronidase | H2O + Sulfinpyrazone Sulfone Glucuronide -> D-glucuronate + Sulfinpyrazone Sulfone | cytosol | - | 941429.3.3372_56.peg | -
Sitagliptin M3 (Ether Glucuronide Conjugate Of A Hydroxylated Derivative) beta-glucuronidase | H2O + Sitagliptin M3 (Ether Glucuronide Conjugate Of A Hydroxylated Derivative) -> D-glucuronate + Sitagliptin | cytosol | - | 941429.3.3372_56.peg | -
Sitagliptin M4 (N-Carbomyl Glucuronide Conjugate) beta-glucuronidase | H2O + H+ + Sitagliptin M4 (N-Carbomyl Glucuronide Conjugate) -> CO2 + D-glucuronate + Sitagliptin | cytosol | - | 941429.3.3372_56.peg | -
S-4-Hydroxywarfarin Glucuronate beta-glucuronidase | S-4-Hydroxywarfarin Glucuronate + H2O -> S-4-Hydroxywarfarin + D-glucuronate + 2 H+ | cytosol | - | 941429.3.3372_56.peg | -
S-6-Hydroxywarfarin Glucuronate beta-glucuronidase | S-6-Hydroxywarfarin Glucuronate + H2O -> S-6-Hydroxywarfarin + D-glucuronate + 2 H+ | cytosol | - | 941429.3.3372_56.peg | -
N-(2-Methyl-3-Chlorophenyl)-Anthranilic Acid beta-glucuronidase | H2O + N-(2-Methyl-3-Chlorophenyl)-Anthranilic Acid -> D-glucuronate + H+ + Tolfenamic Acid | cytosol | - | 941429.3.3372_56.peg | -
Troglitazone Glucuronide beta-glucuronidase | H2O + Troglitazone Glucuronide -> D-glucuronate + Troglitazone | cytosol | - | 941429.3.3372_56.peg | -
NAD(P) transhydrogenase, periplasmatic | 2 H+ [periplasm] + NADH [cytosol] + NADP+ [cytosol] -> 2 H+ [cytosol] + NAD+ [cytosol] + NADPH [cytosol] | several | 1.6.1.1 | - | -
N-(2-Hydroxymethyl-3-Chlorophenyl)-Anthranilic Acid beta-glucuronidase | H2O + N-(2-Hydroxymethyl-3-Chlorophenyl)-Anthranilic Acid -> D-glucuronate + H+ + Tolfenamic Acid 2 | cytosol | - | 941429.3.3372_56.peg | -
N-(2-Hydroxymethyl-3-Chloro-4-Hydroxyphenyl)-Anthranilic Acid beta-glucuronidase | H2O + N-(2-Hydroxymethyl-3-Chloro-4-Hydroxyphenyl)-Anthranilic Acid -> D-glucuronate + H+ + Tolfenamic Acid 2A | cytosol | - | 941429.3.3372_56.peg | -
N-(2-Formyl-3-Chlorophenyl) Anthranilic Acid beta-glucuronidase | H2O + N-(2-Formyl-3-Chlorophenyl) Anthranilic Acid -> D-glucuronate + H+ + Tolfenamic Acid 3 | cytosol | - | 941429.3.3372_56.peg | -
Tolfenamic Acid M4A beta-glucuronidase | H2O + Tolfenamic Acid M4A -> D-glucuronate + H+ + Tolfenamic Acid 1A | cytosol | - | 941429.3.3372_56.peg | -
N-(2-Methyl-3- Chloro-4-Hydroxyphenyl)-Anthranilic Acid beta-glucuronidase | H2O + N-(2-Methyl-3- Chloro-4-Hydroxyphenyl)-Anthranilic Acid -> D-glucuronate + H+ + Tolfenamic Acid 1A | cytosol | - | 941429.3.3372_56.peg | -
Tolfenamic Acid M5A beta-glucuronidase | H2O + Tolfenamic Acid M5A -> D-glucuronate + Tolfenamic Acid 1B | cytosol | - | 941429.3.3372_56.peg | -
Tolfenamic Acid M5B beta-glucuronidase | H2O + Tolfenamic Acid M5B -> D-glucuronate + N-(2-Methyl-3-Chloro-5-Hydroxyphenyl)-Anthranilic Acid | cytosol | - | 941429.3.3372_56.peg | -
N-(2-Methyl-3-Chloro-5-Hydroxyphenyl)-Anthranilic Acid beta-glucuronidase | H2O + N-(2-Methyl-3-Chloro-5-Hydroxyphenyl)-Anthranilic Acid -> D-glucuronate + H+ + Tolfenamic Acid 1B | cytosol | - | 941429.3.3372_56.peg | -
N-(2-Carboxy-3-Chlorophenyl)-Anthranilic Acid beta-glucuronidase | H2O + N-(2-Carboxy-3-Chlorophenyl)-Anthranilic Acid -> D-glucuronate + H+ + Tolfenamic Acid 4 | cytosol | - | 941429.3.3372_56.peg | -
N-(2-Methyl-3-Chloro-4-Metoxyphenyl)-Anthranilic Acid beta-glucuronidase | H2O + N-(2-Methyl-3-Chloro-4-Metoxyphenyl)-Anthranilic Acid -> D-glucuronate + H+ + Tolfenamic Acid 1X | cytosol | - | 941429.3.3372_56.peg | -
Telmisartan Glucuronide beta-glucuronidase | H2O + Telmisartan Glucuronide -> D-glucuronate + H+ + Telmisartan | cytosol | - | 941429.3.3372_56.peg | -
Tolcapone N-Acetyl Amino Glucuronide beta-glucuronidase | H2O + Tolcapone N-Acetyl Amino Glucuronide -> D-glucuronate + Tolcapone N-Acetyl Amino Metabolite | cytosol | - | 941429.3.3372_56.peg | -
Tolcapone Amine Glucuronide beta-glucuronidase | H2O + Tolcapone Amine Glucuronide -> D-glucuronate + Tolcapone Amine Derivative | cytosol | - | 941429.3.3372_56.peg | -
Tolcapone 3-Beta-D-Glucuronide beta-glucuronidase | H2O + Tolcapone 3-Beta-D-Glucuronide -> D-glucuronate + Tolcapone | cytosol | - | 941429.3.3372_56.peg | -
Tempol 1-O-Glucuronide And 4-O-Glucoside beta-glucuronidase | H2O + Tempol 1-O-Glucuronide And 4-O-Glucoside -> D-glucuronate + H+ + Tempol 4-O-Glucoside | cytosol | - | 941429.3.3372_56.peg | -
Tempol 4-O-Glucuronide beta-glucuronidase | H2O + Tempol 4-O-Glucuronide -> D-glucuronate + H+ + Tempol Hydroxylamine | cytosol | - | 941429.3.3372_56.peg | -
thiomethyl-sulphoxide-acetaminophen-glucuronide beta-glucuronidase | H2O + thiomethyl-sulphoxide-acetaminophen-glucuronide -> D-glucuronate + thiomethyl-sulphoxide-conjugate-acetaminophen | cytosol | - | 941429.3.3372_56.peg | -
Eltrombopag M3 (Glucuronide Conjugate) beta-glucuronidase | 2 S-Adenosyl-L-homocysteine + Eltrombopag M3 (Glucuronide Conjugate) + 4 H+ + 2 NADH -> 2 S-Adenosyl-L-methionine + D-glucuronate + 2 NAD+ + Sb-611855 (Intermediate Of M3) | cytosol | - | 941429.3.3372_56.peg | -
glucuronide-conjugate of 3-methoxy-acetaminophen beta-glucuronidase | S-Adenosyl-L-methionine + glucuronide-conjugate of 3-methoxy-acetaminophen + H2O -> 3-methoxy-acetaminophen + S-Adenosyl-L-homocysteine + D-glucuronate + H+ | cytosol | - | 941429.3.3372_56.peg | -

Genes: 941429.3.3372_56.peg, 941429.3.4158_36.peg